One subsystem of Path2Models BMID000000142457, a genome-scale metabolic model of Mycoplasma genitalium M6320: 6 reactions and 3 genes.
The model assigns no subsystems; reactions are grouped by the KEGG pathway of their KEGG reaction, so a group may be only a fragment of its pathway. Arrows are two-way because the pipeline did not curate directions.

1. UTP:alpha-D-glucose-1-phosphate uridylyltransferase, EC 2.7.7.9
   H(+) + diphosphate(3-) + UDP-D-glucose(2-) <-> H(+) + UTP (3-) + alpha-D-glucose 1-phosphate(2-)  (intracellular)
   Genes: CM1_02705

2. UTP:D-Tagatose 6-phosphate 1-phosphotransferase, EC 2.7.1.11
   2 H(+) + D-tagatose 1,6-bisphosphate + UDP <-> UTP (3-) + D-tagatofuranose 6-phosphate(2-)  (intracellular)
   Genes: CM1_01280

3. ATP:D-tagatose-6-phosphate 1-phosphotransferase, EC 2.7.1.11, 2.7.1.144, 2.7.1.145, 2.7.1.56
   H(+) + D-tagatose 1,6-bisphosphate + ADP <-> ATP + D-tagatofuranose 6-phosphate(2-)  (intracellular)
   Genes: CM1_01280

4. CTP:D-Tagatose 6-phosphate 1-phosphotransferase, EC 2.7.1.11
   2 H(+) + D-tagatose 1,6-bisphosphate + CDP <-> CTP(3-) + D-tagatofuranose 6-phosphate(2-)  (intracellular)
   Genes: CM1_01280

5. ITP:D-Tagatose 6-phosphate 1-phosphotransferase, EC 2.7.1.11
   2 H(+) + D-tagatose 1,6-bisphosphate + IDP <-> ITP(3-) + D-tagatofuranose 6-phosphate(2-)  (intracellular)
   Genes: CM1_01280

6. UDP-glucose 4-epimerase, EC 5.1.3.2
   UDP-D-glucose(2-) <-> UDP-alpha-D-galactose  (intracellular)
   Genes: CM1_00675

Subsystem: Galactose metabolism